34105.52 (emmamglass/Bacterial_Pathogens_GENRE_Database): Thiamine metabolism
Organism: Streptobacillus moniliformis
3 reactions and 3 genes.
The model file names no subsystems; reactions are grouped by the subsystem or pathway that their identifiers have in BiGG, VMH, KEGG or MetaCyc, so a group may be only a fragment of its pathway.
Identifiers like smf:Smon_1204 are KEGG genes, often of other species, which seem to stand in for this genome's matching genes.

reaction | equation | compartment | EC | gene rule | PMID
Rxnqt-4191.D | Thiamine phosphate + H2O -> Thiamin + Phosphate + H+ | cytosol | 3.1.3.-, 3.1.3.100, 3.1.3.2 | smf:Smon_1204 or psuu:Psuf_007680 | -
Thiamine Pyrophosphokinase | ATP + Thiamin <-> AMP + TPP + H+ | cytosol | 2.7.6.2 | smf:Smon_1253 | -
Thiamin Diphosphate Phosphohydrolase | H2O + TPP <-> Phosphate + H+ + Thiamine phosphate | cytosol | 3.6.1.15 | smf:Smon_1204 or psuu:Psuf_007680 | -